glutamatedegradationII in an organism or community that the file does not name
Subsystem of PlantCoreMetabolism v2.0.0 (sshameer/DielLeafModeling), a genome-scale metabolic model of an organism or community that the file does not name. It holds 4 reactions.

- 2-KETOGLUTARATE + L-ASPARTATE <-> L-Glutamate + OXALACETIC_ACID in the mitochondrion. ASPAMINOTRANS-RXN:Aspartate aminotransferase (EC 2.6.1.1), no gene assigned.
- 2-KETOGLUTARATE + L-ASPARTATE <-> OXALACETIC_ACID + L-Glutamate in the plastid. ASPAMINOTRANS-RXN:Aspartate aminotransferase (EC 2.6.1.1), no gene assigned.
- 2-KETOGLUTARATE + L-ASPARTATE <-> L-Glutamate + OXALACETIC_ACID in the peroxisome. ASPAMINOTRANS-RXN:Aspartate aminotransferase (EC 2.6.1.1), no gene assigned.
- L-ASPARTATE + 2-KETOGLUTARATE <-> L-Glutamate + OXALACETIC_ACID in the cytoplasm. ASPAMINOTRANS-RXN:Aspartate aminotransferase (EC 2.6.1.1), no gene assigned.